1262829.0 (lanl/friendlyNets): Lysine biosynthesis
Organism: Clostridium sp. CAG:628
3 reactions.
The model file names no subsystems; reactions are grouped by the subsystem or pathway that their identifiers have in BiGG, VMH, KEGG or MetaCyc, so a group may be only a fragment of its pathway.

1. rxn03012 (rxn03012_c0), EC 3.5.99.-
   L-2-Amino-6-oxopimelate → tetrahydrodipicolinate + H2O + H+  (cytosol)

2. UDP-N-acetylmuramoyl-L-alanyl-D-glutamate:(L)-meso-2,6-diaminoheptanedioate gamma-ligase (ADP-forming) (rxn02011_c0), EC 6.3.2.13
   meso-2,6-Diaminopimelate + UDP-N-acetylmuramoyl-L-alanyl-D-glutamate + ATP → UDP-N-acetylmuramoyl-L-alanyl-D-gamma-glutamyl-meso-2-6-diaminopimelate + ADP + Phosphate + H+  (cytosol)

3. UDP-N-acetylmuramoyl-L-alanyl-D-glutamyl-meso-2,6-diaminoheptanedioate:D-alanyl-D-alanine ligase(ADP-forming) (rxn03164_c0), EC 6.3.2.10, 6.3.2.15
   Ala-Ala + ATP + UDP-N-acetylmuramoyl-L-alanyl-D-gamma-glutamyl-meso-2-6-diaminopimelate → ADP + Phosphate + H+ + UDP-N-acetylmuramoyl-L-alanyl-D-glutamyl-6-carboxy-L-lysyl-D-alanyl- D-alanine  (cytosol)